One subsystem of Model Exported from COBRA Toolbox (emilpaulitz/PCM), a genome-scale metabolic model of an organism or community that the file does not name: 3 reactions and 2 genes.

1. 5,6-Dihydrouracil:NADP+ oxidoreductase, EC 1.3.1.2
   NADP+ + 5,6-Dihydrouracil <-> NADPH + H+, proton + Uracil  (chloroplast)
   Genes: Lj2g3v0658080.1 or Lj2g3v0658080.2

2. 3-ureidopropanoate amidohydrolase, EC 3.5.1.6
   H2O, water + H+, proton + 3-Ureidopropionate -> CO2, carbon dioxide + Ammonia + beta-Alanine  (chloroplast)
   Genes: unknown gene
   Note: Evidence and GPR from Uniprot or BRENDA

3. 5,6-dihydrouracil amidohydrolase, EC 3.5.2.2
   H2O, water + 5,6-Dihydrouracil <-> 3-Ureidopropionate  (chloroplast)
   Genes: unknown gene
   Note: Evidence and GPR from Uniprot or BRENDA

Genes: Lj2g3v0658080.1, Lj2g3v0658080.2

Subsystem: MetaCyc:uracil degradation I (reductive)